One subsystem of KBase model GCF_001008165.2, a genome-scale metabolic model of Croceibacterium atlanticum: 23 reactions and 24 genes.
The model file names no subsystems; reactions are grouped by the subsystem or pathway that their identifiers have in BiGG, VMH, KEGG or MetaCyc, so a group may be only a fragment of its pathway.

reaction | equation | compartment | EC | gene rule | PMID
N2-Acetyl-L-ornithine:2-oxoglutarate aminotransferase | 2-Oxoglutarate + N-Acetylornithine ⇌ L-Glutamate + 2-Acetamido-5-oxopentanoate | cytosol | 2.6.1.11 | WYH_RS11990 | -
ATP:L-glutamate 5-phosphotransferase | ATP + L-Glutamate ⇌ ADP + L-Glutamyl 5-phosphate | cytosol | 2.7.2.11 | WYH_RS06540 | -
L-glutamate-5-semialdehyde:NADP+ 5-oxidoreductase (phosphorylating) | NADPH + H+ + L-Glutamyl 5-phosphate → NADP + Phosphate + L-Glutamate5-semialdehyde | cytosol | 1.2.1.41 | WYH_RS11485 | -
L-glutamate 5-semialdehyde dehydratase (spontaneous) | L-Glutamate5-semialdehyde → H2O + H+ + 1-Pyrroline-5-carboxylate | cytosol | - | - | -
Proline dehydrogenase | FAD + L-Proline ⇌ FADH2 + 1-Pyrroline-5-carboxylate | cytosol | 1.5.99.8 | WYH_RS12970 | -
L-Proline:NADP+ 5-oxidoreductase | NADP + L-Proline ⇌ NADPH + 2 H+ + 1-Pyrroline-5-carboxylate | cytosol | 1.5.1.2 | WYH_RS06565 | -
L-Proline:NAD+ 5-oxidoreductase | NAD + L-Proline ⇌ NADH + 2 H+ + 1-Pyrroline-5-carboxylate | cytosol | 1.5.1.2 | WYH_RS06565 | -
L-Glutamate 5-semialdehyde:NAD+ oxidoreductase | H2O + NAD + L-Glutamate5-semialdehyde → NADH + L-Glutamate + 2 H+ | cytosol | 1.2.1.88, 1.5.1.12 | WYH_RS12970 | -
Acetyl-CoA:L-glutamate N-acetyltransferase | Acetyl-CoA + L-Glutamate → CoA + H+ + N-Acetyl-L-glutamate | cytosol | 2.3.1.1 | WYH_RS03460 and WYH_RS11405 | -
N2-Acetyl-L-ornithine:L-glutamate N-acetyltransferase | L-Glutamate + N-Acetylornithine ⇌ Ornithine + N-Acetyl-L-glutamate | cytosol | 2.3.1.35 | WYH_RS03460 | -
L-ornithine ammonia-lyase (cyclizing; L-proline-forming) | Ornithine → NH3 + L-Proline | cytosol | 4.3.1.12 | WYH_RS09150 | -
L-Proline,2-oxoglutarate:oxygen oxidoreductase (4-hydroxylating) | O2 + 2-Oxoglutarate + L-Proline → CO2 + Succinate + trans-4-Hydroxy-L-proline | cytosol | 1.14.11.2, 1.14.11.57 | WYH_RS04530 and WYH_RS04065 | -
trans-4-Hydroxy-L-proline:(acceptor) oxidoreductase | FAD + trans-4-Hydroxy-L-proline ⇌ FADH2 + 3-Hydroxy-L-1-pyrroline-5-carboxylate | cytosol | 1.5.-.- | WYH_RS12970 | -
Carbamoyl-phosphate:L-ornithine carbamoyltransferase | Ornithine + Carbamoylphosphate → Phosphate + H+ + Citrulline | cytosol | 2.1.3.3 | WYH_RS11995 | -
L-ornithine carboxy-lyase (putrescine-forming) | Ornithine + H+ → CO2 + Putrescine | cytosol | 4.1.1.17 | - | -
ATP:N-acetyl-L-glutamate 5-phosphotransferase | ATP + N-Acetyl-L-glutamate ⇌ ADP + n-acetylglutamyl-phosphate | cytosol | 2.7.2.8 | WYH_RS09925 | -
N-acetyl-L-glutamate-5-semialdehyde:NADP+ 5-oxidoreductase (phosphrylating) | NADPH + H+ + n-acetylglutamyl-phosphate → NADP + Phosphate + 2-Acetamido-5-oxopentanoate | cytosol | 1.2.1.38 | WYH_RS06745 | -
succinyl-CoA:L-arginine N2-succinyltransferase | L-Arginine + Succinyl-CoA → CoA + H+ + N2-Succinyl-L-arginine | cytosol | 2.3.1.109 | WYH_RS05580 | -
N2-succinyl-L-arginine iminohydrolase (decarboxylating) | 2 H2O + 2 H+ + N2-Succinyl-L-arginine → CO2 + 2 NH3 + N2-Succinyl-L-ornithine | cytosol | 2.6.1.69, 3.5.3.23 | WYH_RS05585 | -
N-succinyl-L-glutamate 5-semialdehyde:NAD+ oxidoreductase | H2O + NAD + N-Succinyl-L-glutamate 5-semialdehyde → NADH + 2 H+ + N-Succinyl-L-glutamate | cytosol | 1.2.1.-, 1.2.1.71 | WYH_RS06195 | -
4-Aminobutyraldehyde:NAD+ oxidoreductase | H2O + NADP + 4-Aminobutanal → NADPH + 2 H+ + GABA | cytosol | 1.2.1.3 | WYH_RS14235 and WYH_RS16295 and WYH_RS13040 and WYH_RS09465 and WYH_RS14195 and WYH_RS05880 and WYH_RS10400 | -
4-aminobutanal:NAD+ 1-oxidoreductase | H2O + NAD + 4-Aminobutanal → NADH + 2 H+ + GABA | cytosol | 1.2.1.-, 1.2.1.19, 1.2.1.3 | WYH_RS14235 and WYH_RS16295 and WYH_RS13040 and WYH_RS09465 and WYH_RS14195 and WYH_RS05880 and WYH_RS10400 | -
Agmatine iminohydrolase | H2O + Agmatine → NH3 + N-Carbamoylputrescine | cytosol | 3.5.3.12 | WYH_RS10405 | -

Genes: WYH_RS06540, WYH_RS03460, WYH_RS11405, WYH_RS09150, WYH_RS12970, WYH_RS11990, WYH_RS05580, WYH_RS09925, WYH_RS06565, WYH_RS06195, WYH_RS14235, WYH_RS16295, WYH_RS13040, WYH_RS09465, WYH_RS14195, WYH_RS05880, WYH_RS10400, WYH_RS04530, WYH_RS04065, WYH_RS05585, WYH_RS11485, WYH_RS06745, WYH_RS10405, WYH_RS11995

Subsystem: Arginine and proline metabolism